AGORA 1.03 Aneurinibacillus aneurinilyticus ATCC 12856: Cholesterol metabolism
Organism: Aneurinibacillus aneurinilyticus ATCC 12856
4 reactions and 4 genes.

1. Dimethylallyltranstransferase (DMATT), EC 2.5.1.1
   Dimethylallyl diphosphate + Isopentenyl diphosphate → Geranyl diphosphate + Diphosphate  (cytosol)
   Genes: g.216026.CDS.3617 and g.216026.CDS.3617 and g.216026.CDS.3617 and g.216026.CDS.3617

2. Geranyltranstransferase (GRTT), EC 2.5.1.10
   Geranyl diphosphate + Isopentenyl diphosphate → Farnesyl diphosphate + Diphosphate  (cytosol)
   Genes: (g.216026.CDS.3617 and g.216026.CDS.3617 and g.216026.CDS.3617 and g.216026.CDS.3617) or g.216026.CDS.3617

3. Farnesyltranstransferase (FRTT), EC 2.5.1.29
   Farnesyl diphosphate + Isopentenyl diphosphate → 2-trans,6-trans,10-trans-geranylgeranyl diphosphate(3-) + Diphosphate  (cytosol)
   Genes: g.216026.CDS.3617 or g.216026.CDS.3617 or g.216026.CDS.3500 or g.216026.CDS.3754

4. (S)-2,3-epoxysqualene synthase (SSQEPXS)
   lanosterol → (S)-2,3-epoxysqualene  (cytosol)
   Genes: g.216026.CDS.385

Genes: g.216026.CDS.3617, g.216026.CDS.3500, g.216026.CDS.3754, g.216026.CDS.385